A KEGG organism pathway
Organism: Escherichia coli O26:H11 11368 (EHEC) (Prokaryotes > Bacteria > Enterobacteria > Escherichia)
The steps and any description are KEGG's general ones. This genome's genes are matched to them by orthology.

Reactions
L-Leucine <=> 4-Methyl-2-oxopentanoate. L-Leucine + 2-Oxoglutarate <=> 4-Methyl-2-oxopentanoate + L-Glutamate (R01090, EC 2.6.1.42). Catalysed by branched-chain amino acid aminotransferase: ilvE (ECO26_4816).
Enzyme N6-(dihydrolipoyl)lysine => Enzyme N6-(lipoyl)lysine. Enzyme N6-(dihydrolipoyl)lysine + NAD+ <=> Enzyme N6-(lipoyl)lysine + NADH + H+ (R07618, EC 1.8.1.4). Catalysed by dihydrolipoyl dehydrogenase: lpd (ECO26_0118).
(R)-Methylmalonyl-CoA <=> Succinyl-CoA (R00833, EC 5.4.99.2). Catalysed by methylmalonyl-CoA mutase: yliK (ECO26_4004).
2-Methylbut-2-enoyl-CoA => (2S,3S)-3-Hydroxy-2-methylbutanoyl-CoA. (2S,3S)-3-Hydroxy-2-methylbutanoyl-CoA <=> 2-Methylbut-2-enoyl-CoA + H2O (R04204, EC 4.2.1.17). Catalysed by enoyl-CoA hydratase: paaF (ECO26_1997); 3-hydroxyacyl-CoA dehydrogenase / enoyl-CoA hydratase / 3-hydroxybutyryl-CoA epimerase: yfcX (ECO26_3328); 3-hydroxyacyl-CoA dehydrogenase / enoyl-CoA hydratase / 3-hydroxybutyryl-CoA epimerase / enoyl-CoA isomerase: fadB (ECO26_4741).
(2S,3S)-3-Hydroxy-2-methylbutanoyl-CoA <=> 2-Methylacetoacetyl-CoA. (2S,3S)-3-Hydroxy-2-methylbutanoyl-CoA + NAD+ <=> 2-Methylacetoacetyl-CoA + NADH + H+ (R04203, EC 1.1.1.35). Catalysed by 3-hydroxyacyl-CoA dehydrogenase / enoyl-CoA hydratase / 3-hydroxybutyryl-CoA epimerase: yfcX; 3-hydroxyacyl-CoA dehydrogenase / enoyl-CoA hydratase / 3-hydroxybutyryl-CoA epimerase / enoyl-CoA isomerase: fadB.
2-Methylacetoacetyl-CoA => Propanoyl-CoA + Acetyl-CoA. Propanoyl-CoA + Acetyl-CoA <=> CoA + 2-Methylacetoacetyl-CoA (R00927, EC 2.3.1.16). Catalysed by acetyl-CoA acyltransferase: yfcY (ECO26_3329), fadA (ECO26_4742).
Acetyl-CoA <=> Acetoacetyl-CoA. 2 Acetyl-CoA <=> CoA + Acetoacetyl-CoA (R00238, EC 2.3.1.16, 2.3.1.9). Catalysed by acetyl-CoA C-acetyltransferase: yqeF (ECO26_3917); acetyl-CoA acyltransferase: yfcY, fadA.
2-Methylprop-2-enoyl-CoA => (S)-3-Hydroxyisobutyryl-CoA. 2-Methylprop-2-enoyl-CoA + H2O <=> (S)-3-Hydroxyisobutyryl-CoA (R04224, EC 4.2.1.17). Catalysed by enoyl-CoA hydratase: paaF; 3-hydroxyacyl-CoA dehydrogenase / enoyl-CoA hydratase / 3-hydroxybutyryl-CoA epimerase: yfcX; 3-hydroxyacyl-CoA dehydrogenase / enoyl-CoA hydratase / 3-hydroxybutyryl-CoA epimerase / enoyl-CoA isomerase: fadB.
3-Methylcrotonyl-CoA <=> 3-Hydroxyisovaleryl-CoA. 3-Hydroxyisovaleryl-CoA <=> 3-Methylcrotonyl-CoA + H2O (R04137, EC 4.2.1.17). Catalysed by enoyl-CoA hydratase: paaF; 3-hydroxyacyl-CoA dehydrogenase / enoyl-CoA hydratase / 3-hydroxybutyryl-CoA epimerase: yfcX; 3-hydroxyacyl-CoA dehydrogenase / enoyl-CoA hydratase / 3-hydroxybutyryl-CoA epimerase / enoyl-CoA isomerase: fadB.
L-Valine <=> 3-Methyl-2-oxobutanoic acid. L-Valine + 2-Oxoglutarate <=> 3-Methyl-2-oxobutanoic acid + L-Glutamate (R01214, EC 2.6.1.42). Catalysed by branched-chain amino acid aminotransferase: ilvE.
L-Isoleucine <=> (S)-3-Methyl-2-oxopentanoic acid. L-Isoleucine + 2-Oxoglutarate <=> (S)-3-Methyl-2-oxopentanoic acid + L-Glutamate (R02199, EC 2.6.1.42). Catalysed by branched-chain amino acid aminotransferase: ilvE.
L-3-Aminoisobutanoate <=> (S)-Methylmalonate semialdehyde. L-3-Aminoisobutanoate + 2-Oxoglutarate <=> (S)-Methylmalonate semialdehyde + L-Glutamate (R04188, EC 2.6.1.22). Catalysed by 4-aminobutyrate aminotransferase / (S)-3-amino-2-methylpropionate transaminase / 5-aminovalerate transaminase: gabT (ECO26_3731).

This pathway is Valine, leucine and isoleucine degradation - Escherichia coli O26:H11 11368 (EHEC).
KEGG pathway eoj00280
Class: Metabolism > Amino acid metabolism
